Thiamine metabolism in Lactobacillus kullabergensis
Subsystem of Lactobacillus kullabergensis strain Biut2 (Tjmoutinho/Lactobacillus), a genome-scale metabolic model of Lactobacillus kullabergensis. It holds 8 reactions and 9 genes.
The model file names no subsystems; reactions are grouped by the subsystem or pathway that their identifiers have in BiGG, VMH, KEGG or MetaCyc, so a group may be only a fragment of its pathway.

1. ATP:thiamine diphosphotransferase, EC 2.7.6.2
   ATP + Thiamin <-> AMP + TPP + H+  (cytosol)
   Genes: 1218493_._3_._peg_._1251

2. ATP:thiamin-phosphate phosphotransferase, EC 2.7.4.16
   ATP + H+ + Thiamine phosphate <-> ADP + TPP  (cytosol)
   Genes: 1218493_._3_._peg_._1045

3. Thiamin hydrolase, EC 3.5.99.2
   H2O + Thiamin -> H+ + Toxopyrimidine + 4-Methyl-5--2-hydroxyethyl-thiazole  (cytosol)
   Genes: 1218493_._3_._peg_._1898 or 1218493_._3_._peg_._1994

4. ATP:4-amino-5-hydroxymethyl-2-methylpyrimidine 5-phosphotransferase, EC 2.7.1.49
   ATP + Toxopyrimidine <-> ADP + H+ + 4-Amino-5-phosphomethyl-2-methylpyrimidine  (cytosol)
   Genes: 1218493_._3_._peg_._1889 or 1218493_._3_._peg_._1900

5. ATP:4-amino-2-methyl-5-phosphomethylpyrimidine phosphotransferase, EC 2.7.4.7
   ATP + H+ + 4-Amino-5-phosphomethyl-2-methylpyrimidine <-> ADP + 4-Amino-2-methyl-5-diphosphomethylpyrimidine  (cytosol)
   Genes: 1218493_._3_._peg_._1889 or 1218493_._3_._peg_._1900

6. 2-methyl-4-amino-5-hydroxymethylpyrimidine-diphosphate:4-methyl-5-(2-phosphoethyl)-thiazole 2-methyl-4-aminopyridine-5-methenyltransferase, EC 2.5.1.3
   4-Methyl-5--2-phosphoethyl-thiazole + 4-Amino-2-methyl-5-diphosphomethylpyrimidine <-> PPi + Thiamine phosphate  (cytosol)
   Genes: 1218493_._3_._peg_._1901

7. ATP:4-methyl-5-(2-hydroxyethyl)-thiazole 2-phosphotransferase, EC 2.7.1.50
   ATP + 4-Methyl-5--2-hydroxyethyl-thiazole <-> ADP + H+ + 4-Methyl-5--2-phosphoethyl-thiazole  (cytosol)
   Genes: 1218493_._3_._peg_._1899

8. 1-Deoxy-D-xylulose-5-phosphate pyruvate-lyase (carboxylating), EC 2.2.1.7
   Pyruvate + H+ + Glyceraldehyde3-phosphate -> CO2 + 1-deoxy-D-xylulose5-phosphate  (cytosol)
   Genes: 1218493_._3_._peg_._90

Genes: 1218493_._3_._peg_._1901, 1218493_._3_._peg_._1889, 1218493_._3_._peg_._1900, 1218493_._3_._peg_._1251, 1218493_._3_._peg_._1898, 1218493_._3_._peg_._1994, 1218493_._3_._peg_._90, 1218493_._3_._peg_._1899, 1218493_._3_._peg_._1045